# De Novo Triacylglycerol Biosynthesis TG(18:2(9Z,12Z)/20:2(11Z,14Z)/22:2(13Z,16Z)) (SMP0066745, PW067755)

Organism: Mus musculus
Category: Metabolic
Propagated by homology from PW034156

## Summary
A triglyceride (TG, triacylglycerol, TAG, or triacylglyceride) is an ester derived from glycerol and three fatty acids. Triglycerides are the main constituents of body fat in humans and other animals, as well as vegetable fat. They are also present in the blood to enable the bidirectional transference of adipose fat and blood glucose from the liver, and are a major component of human skin oils (Wikipedia). De novo biosynthesis of triglycerides is also known as the phosphatidic acid pathway, and it is mainly associated with the liver and adipose tissue. All membrane-localized enzymes are coloured dark green in the image. First, dihydroxyacetone phosphate (or glycerone phosphate) from glycolysis is used by the cytosolic enzyme glycerol-3-phosphate dehydrogenase [NAD(+)] to synthesize sn-glycerol 3-phosphate. Second, the mitochondrial outer membrane enzyme glycerol-3-phosphate acyltransferase esterifies an acyl-group to the sn-1 position of sn-glycerol 3-phosphate to form 1-acyl-sn-glycerol 3-phosphate (lysophosphatidic acid or LPA). The next three steps are localized to the endoplasmic reticulum membrane. The enzyme 1-acyl-sn-glycerol-3-phosphate acyltransferase converts LPA into phosphatidic acid (1,2-diacyl-sn-glycerol 3-phosphate) by esterifying an acyl-group to the sn-2 position of the glycerol backbone. Next, magnesium-dependent phosphatidate phosphatase catalyzes the conversion of phosphatidic acid into diacylglycerol. Last, the enzyme diacylglycerol O-acyltransferase synthesizes triacylglycerol from diacylglycerol and a fatty acyl-CoA.

## Reactions
1. NADH + Dihydroxyacetone phosphate + Hydrogen Ion => NAD + Glycerol 3-phosphate; enzyme: Glycerol-3-phosphate dehydrogenase [NAD(+)], cytoplasmic (Gpd1)
2. Linoleoyl-CoA + Glycerol 3-phosphate => Coenzyme A + LPA(18:2(9Z,12Z)/0:0); enzyme: Glycerol-3-phosphate acyltransferase 1, mitochondrial (Gpam)
3. Transport: LPA(18:2(9Z,12Z)/0:0) [Mitochondrial Outer Membrane] => LPA(18:2(9Z,12Z)/0:0) [Endoplasmic Reticulum Membrane]
4. LPA(18:2(9Z,12Z)/0:0) + Eicosadienoyl-CoA => Coenzyme A + PA(18:2(9Z,12Z)/20:2(11Z,14Z)); enzyme: 1-acyl-sn-glycerol-3-phosphate acyltransferase beta (Agpat2)
5. Water + PA(18:2(9Z,12Z)/20:2(11Z,14Z)) => Phosphate + DG(18:2(9Z,12Z)/20:2(11Z,14Z)/0:0); enzyme: Phosphatidate phosphatase LPIN1 (Lpin1)
6. Docosadienoyl-CoA + DG(18:2(9Z,12Z)/20:2(11Z,14Z)/0:0) => Coenzyme A + TG(18:2(9Z,12Z)/20:2(11Z,14Z)/22:2(13Z,16Z)); enzyme: Diacylglycerol O-acyltransferase 1 (Dgat1)

## Linked pathways
Glycolysis via Dihydroxyacetone phosphate

## Proteins
Diacylglycerol O-acyltransferase 1 (Dgat1, Q9Z2A7); Glycerol-3-phosphate acyltransferase 1, mitochondrial (Gpam, Q61586); Phosphatidate phosphatase LPIN1 (Lpin1, Q91ZP3); 1-acyl-sn-glycerol-3-phosphate acyltransferase beta (Agpat2, Q8K3K7); Glycerol-3-phosphate dehydrogenase [NAD(+)], cytoplasmic (Gpd1, P13707)

## Metabolites
Coenzyme A; DG(18:2(9Z,12Z)/20:2(11Z,14Z)/0:0); Dihydroxyacetone phosphate; Docosadienoyl-CoA; Eicosadienoyl-CoA; Glycerol 3-phosphate; Hydrogen Ion; LPA(18:2(9Z,12Z)/0:0); Linoleoyl-CoA; NAD; NADH; PA(18:2(9Z,12Z)/20:2(11Z,14Z)); Phosphate; TG(18:2(9Z,12Z)/20:2(11Z,14Z)/22:2(13Z,16Z)); Water

## References
PMID 8944226